Glycerophospholipid metabolism in Clostridium clostridioforme 90A4 (part 2 of 2)
Subsystem of AGORA2 Clostridium clostridioforme 90A4, a genome-scale metabolic model of Clostridium clostridioforme 90A4, version 2.01. It holds 179 reactions and 67 genes.

92. isotetradecanoyl-glycerol-3-phosphate O-acyltransferase, EC 2.3.1.15
   Glycerol 3-phosphate + proton + fa1coa,Iso-C14:0 CoA Isotetradecanoyl-CoA -> 1-isotetradecanoyl-sn-glycerol 3-phosphate (12-methyl-tridecanoyl, iso-C14) + Coenzyme A  (cytosol)
   Genes: HMPREF1081_RS09400 and HMPREF1081_RS01725

93. isotetradecanoyl-1-acylglycerol-3-phosphate O-acyltransferase, EC 2.3.1.51
   1-isotetradecanoyl-sn-glycerol 3-phosphate (12-methyl-tridecanoyl, iso-C14) + fa1coa,Iso-C14:0 CoA Isotetradecanoyl-CoA -> Coenzyme A + proton + 1,2-diisotetradecanoyl-sn-glycerol 3-phosphate (12-methyl-tridecanoyl, iso-C14)  (cytosol)
   Genes: WP_002585011.1 or HMPREF1081_RS23065 or WP_002586827.1 or HMPREF1081_RS08940

94. isotetradecanoyl-phosphatidate cytidylyltransferase, EC 2.7.7.41
   CTP + proton + 1,2-diisotetradecanoyl-sn-glycerol 3-phosphate (12-methyl-tridecanoyl, iso-C14) -> CDP-1,2-diisotetradecanoylglycerol (12-methyl-tridecanoyl, iso-C14) + Diphosphate  (cytosol)
   Genes: WP_002583365.1 or HMPREF1081_RS04405

95. isotetradecanoyl-CDPdiacylglycerolsn-glycerol-3-phosphate 3-phosphatidyltransferase, EC 2.7.8.5
   CDP-1,2-diisotetradecanoylglycerol (12-methyl-tridecanoyl, iso-C14) + Glycerol 3-phosphate -> CMP + proton + Phosphatidylglycerophosphate (12-methyltridecanoyl, iso-C14)  (cytosol)
   Genes: HMPREF1081_RS01825 or WP_002583580.1 or HMPREF1081_RS27675 or WP_002585865.1

96. isotetradecanoyl-CDPdiacylglycerol-serine O-phosphatidyltransferase, EC 2.7.8.8
   CDP-1,2-diisotetradecanoylglycerol (12-methyl-tridecanoyl, iso-C14) + L-serine -> CMP + proton + Phosphatidylserine (12-methyl-tridecanoyl, iso-C14)  (cytosol)
   Genes: WP_038259202.1 or HMPREF1081_RS20250

97. isotetradecanoyl-phosphatidylserine decarboxylase, EC 4.1.1.65
   proton + Phosphatidylserine (12-methyl-tridecanoyl, iso-C14) -> Carbon dioxide + Phosphatidylethanolamine (12-methyl-tridecanoyl, iso-C14)  (cytosol)
   Genes: HMPREF1081_RS20245 or WP_002586233.1

98. isopentadecanoyl-glycerol-3-phosphate O-acyltransferase, EC 2.3.1.15
   Glycerol 3-phosphate + proton + fa3coa,Iso-C15:0 CoA Isopentadecanoyl-CoA -> 1-isopentadecanoyl-sn-glycerol 3-phosphate (13-methyl-tetradecanoyl, iso-C15) + Coenzyme A  (cytosol)
   Genes: HMPREF1081_RS09400 and HMPREF1081_RS01725

99. isopentadecanoyl-1-acylglycerol-3-phosphate O-acyltransferase, EC 2.3.1.51
   1-isopentadecanoyl-sn-glycerol 3-phosphate (13-methyl-tetradecanoyl, iso-C15) + fa3coa,Iso-C15:0 CoA Isopentadecanoyl-CoA -> Coenzyme A + proton + 1,2-diisopentadecanoyl-sn-glycerol 3-phosphate (13-methyl-tetradecanoyl, iso-C15)  (cytosol)
   Genes: HMPREF1081_RS23065 or WP_002586827.1 or WP_002585011.1 or HMPREF1081_RS08940

100. isopentadecanoyl-phosphatidate cytidylyltransferase, EC 2.7.7.41
   CTP + proton + 1,2-diisopentadecanoyl-sn-glycerol 3-phosphate (13-methyl-tetradecanoyl, iso-C15) -> CDP-1,2-diisopentadecanoylglycerol (13-methyl-tetradecanoyl, iso-C15) + Diphosphate  (cytosol)
   Genes: HMPREF1081_RS04405 or WP_002583365.1

101. isopentadecanoyl-CDPdiacylglycerolsn-glycerol-3-phosphate 3-phosphatidyltransferase, EC 2.7.8.5
   CDP-1,2-diisopentadecanoylglycerol (13-methyl-tetradecanoyl, iso-C15) + Glycerol 3-phosphate -> CMP + proton + Phosphatidylglycerophosphate (13-methyltetradecanoyl, iso-C15)  (cytosol)
   Genes: HMPREF1081_RS27675 or WP_002585865.1 or WP_002583580.1 or HMPREF1081_RS01825

102. isopentadecanoyl-CDPdiacylglycerol-serine O-phosphatidyltransferase, EC 2.7.8.8
   CDP-1,2-diisopentadecanoylglycerol (13-methyl-tetradecanoyl, iso-C15) + L-serine -> CMP + proton + Phosphatidylserine (13-methyl-tetradecanoyl, iso-C15)  (cytosol)
   Genes: WP_038259202.1 or HMPREF1081_RS20250

103. isopentadecanoyl-phosphatidylserine decarboxylase, EC 4.1.1.65
   proton + Phosphatidylserine (13-methyl-tetradecanoyl, iso-C15) -> Carbon dioxide + Phosphatidylethanolamine (13-methyl-tetradecanoyl, iso-C15)  (cytosol)
   Genes: HMPREF1081_RS20245 or WP_002586233.1

104. isohexadecanoyl-glycerol-3-phosphate O-acyltransferase, EC 2.3.1.15
   Glycerol 3-phosphate + proton + fa6coa,Iso-C16:0 CoA Isohexadecanoyl-CoA -> 1-isohexadecanoyl-sn-glycerol 3-phosphate (14-methyl-pentadecanoyl, iso-C16) + Coenzyme A  (cytosol)
   Genes: HMPREF1081_RS09400 and HMPREF1081_RS01725

105. isohexadecanoyl-1-acylglycerol-3-phosphate O-acyltransferase, EC 2.3.1.51
   1-isohexadecanoyl-sn-glycerol 3-phosphate (14-methyl-pentadecanoyl, iso-C16) + fa6coa,Iso-C16:0 CoA Isohexadecanoyl-CoA -> Coenzyme A + proton + 1,2-diisohexadecanoyl-sn-glycerol 3-phosphate (14-methyl-pentadecanoyl, iso-C16)  (cytosol)
   Genes: HMPREF1081_RS08940 or HMPREF1081_RS23065 or WP_002586827.1 or WP_002585011.1

106. isohexadecanoyl-phosphatidate cytidylyltransferase, EC 2.7.7.41
   CTP + proton + 1,2-diisohexadecanoyl-sn-glycerol 3-phosphate (14-methyl-pentadecanoyl, iso-C16) -> CDP-1,2-diisohexadecanoylglycerol (14-methyl-pentadecanoyl, iso-C16) + Diphosphate  (cytosol)
   Genes: HMPREF1081_RS04405 or WP_002583365.1

107. isohexadecanoyl-CDPdiacylglycerolsn-glycerol-3-phosphate 3-phosphatidyltransferase, EC 2.7.8.5
   CDP-1,2-diisohexadecanoylglycerol (14-methyl-pentadecanoyl, iso-C16) + Glycerol 3-phosphate -> CMP + proton + Phosphatidylglycerophosphate (14-methylpentadecanoyl, iso-C16)  (cytosol)
   Genes: WP_002583580.1 or WP_002585865.1 or HMPREF1081_RS27675 or HMPREF1081_RS01825

108. isohexadecanoyl-CDPdiacylglycerol-serine O-phosphatidyltransferase, EC 2.7.8.8
   CDP-1,2-diisohexadecanoylglycerol (14-methyl-pentadecanoyl, iso-C16) + L-serine -> CMP + proton + Phosphatidylserine (14-methyl-pentadecanoyl, iso-C16)  (cytosol)
   Genes: WP_038259202.1 or HMPREF1081_RS20250

109. isohexadecanoyl-phosphatidylserine decarboxylase, EC 4.1.1.65
   proton + Phosphatidylserine (14-methyl-pentadecanoyl, iso-C16) -> Carbon dioxide + Phosphatidylethanolamine (14-methyl-pentadecanoyl, iso-C16)  (cytosol)
   Genes: HMPREF1081_RS20245 or WP_002586233.1

110. isoheptadecanoyl-glycerol-3-phosphate O-acyltransferase, EC 2.3.1.15
   Glycerol 3-phosphate + fa11coa, Iso-C17:0 CoA Isoheptadecanoyl-CoA -> 1-isoheptadecanoyl-sn-glycerol 3-phosphate (15-methyl-hexadecanoyl, iso-C17) + Coenzyme A  (cytosol)
   Genes: HMPREF1081_RS09400 and HMPREF1081_RS01725

111. isoheptadecanoyl-1-acylglycerol-3-phosphate O-acyltransferase, EC 2.3.1.51
   1-isoheptadecanoyl-sn-glycerol 3-phosphate (15-methyl-hexadecanoyl, iso-C17) + fa11coa, Iso-C17:0 CoA Isoheptadecanoyl-CoA -> Coenzyme A + 1,2-diisoheptadecanoyl-sn-glycerol 3-phosphate (15-methyl-hexadecanoyl, iso-C17)  (cytosol)
   Genes: HMPREF1081_RS08940 or WP_002585011.1 or HMPREF1081_RS23065 or WP_002586827.1

112. isoheptadecanoyl-phosphatidate cytidylyltransferase, EC 2.7.7.41
   CTP + proton + 1,2-diisoheptadecanoyl-sn-glycerol 3-phosphate (15-methyl-hexadecanoyl, iso-C17) -> CDP-1,2-diisoheptadecanoylglycerol (15-methyl-hexadecanoyl, iso-C17) + Diphosphate  (cytosol)
   Genes: HMPREF1081_RS04405 or WP_002583365.1

113. isoheptadecanoyl-CDPdiacylglycerolsn-glycerol-3-phosphate 3-phosphatidyltransferase, EC 2.7.8.5
   CDP-1,2-diisoheptadecanoylglycerol (15-methyl-hexadecanoyl, iso-C17) + Glycerol 3-phosphate -> CMP + proton + Phosphatidylglycerophosphate (15-methyl-hexadecanoyl, iso-C17)  (cytosol)
   Genes: HMPREF1081_RS01825 or WP_002583580.1 or WP_002585865.1 or HMPREF1081_RS27675

114. isoheptadecanoyl-Phosphatidylglycerophosphate phosphohydrolase, EC 3.1.3.27
   Water + Phosphatidylglycerophosphate (15-methyl-hexadecanoyl, iso-C17) -> Phosphatidylglycerol (15-methyl-hexadecanoyl, iso-C17) + hydrogenphosphate  (cytosol)

115. isoheptadecanoyl-CDPdiacylglycerol-serine O-phosphatidyltransferase, EC 2.7.8.8
   CDP-1,2-diisoheptadecanoylglycerol (15-methyl-hexadecanoyl, iso-C17) + L-serine -> CMP + proton + Phosphatidylserine (15-methyl-hexadecanoyl, iso-C17)  (cytosol)
   Genes: HMPREF1081_RS20250 or WP_038259202.1

116. isoheptadecanoyl-phosphatidylserine decarboxylase, EC 4.1.1.65
   proton + Phosphatidylserine (15-methyl-hexadecanoyl, iso-C17) -> Carbon dioxide + Phosphatidylethanolamine (15-methyl-hexadecanoyl, iso-C17)  (cytosol)
   Genes: WP_002586233.1 or HMPREF1081_RS20245

117. glycerol-3-phosphate cytidylyltransferase, EC 2.7.7.39
   CTP + Glycerol 3-phosphate + proton -> CDPglycerol + Diphosphate  (cytosol)
   Genes: WP_002587319.1 or HMPREF1081_RS05930

118. glycerol-3-phosphate dehydrogenase (NADP), EC 1.1.1.94
   Glycerol 3-phosphate + Nicotinamide adenine dinucleotide phosphate -> Dihydroxyacetone phosphate + proton + Nicotinamide adenine dinucleotide phosphate - reduced  (cytosol)
   Genes: HMPREF1081_RS01730 or HMPREF1081_RS01730

119. glycerol-3-phosphate dehydrogenase (ubiquinone-8), EC 1.1.99.5
   Glycerol 3-phosphate + Ubiquinone-8 -> Dihydroxyacetone phosphate + Ubiquinol-8  (cytosol)
   Genes: HMPREF1081_RS06215 or WP_002583600.1 or HMPREF1081_RS12560

120. glycerol 3 phosphate dehydrogenase FAD irreversible
   Flavin adenine dinucleotide oxidized + Glycerol 3-phosphate -> Dihydroxyacetone phosphate + Flavin adenine dinucleotide reduced  (cytosol)
   Genes: HMPREF1081_RS06215 or WP_002583600.1 or HMPREF1081_RS12560

121. Phosphatidylserine syntase (n-C18:0), EC 2.7.8.8
   CDP-1,2-dioctadecanoylglycerol + L-serine -> CMP + proton + phosphatidylserine (dioctadecanoyl, n-C18:0)  (cytosol)
   Genes: WP_038259202.1 or HMPREF1081_RS20250

122. Phosphatidylserine decarboxylase (n-C18:0), EC 4.1.1.65
   proton + phosphatidylserine (dioctadecanoyl, n-C18:0) -> Carbon dioxide + phosphatidylethanolamine (dioctadecanoyl, n-C18:0)  (cytosol)
   Genes: HMPREF1081_RS20245 or WP_002586233.1

123. diacylglycerol kinase (n-C12:0), EC 2.7.1.107
   1,2-Diacyl-sn-glycerol (didodecanoyl, n-C12:0) + ATP -> ADP + proton + 1,2-didodecanoyl-sn-glycerol 3-phosphate  (cytosol)
   Genes: WP_002587017.1 or WP_002587016.1 or WP_002587609.1 or WP_002586319.1

124. diacylglycerol kinase (n-C14:0), EC 2.7.1.107
   1,2-Diacyl-sn-glycerol (ditetradecanoyl, n-C14:0) + ATP -> ADP + proton + 1,2-ditetradecanoyl-sn-glycerol 3-phosphate  (cytosol)
   Genes: WP_002586319.1 or WP_002587609.1 or WP_002587016.1 or WP_002587017.1

125. diacylglycerol kinase (n-C14:1), EC 2.7.1.107
   1,2-Diacyl-sn-glycerol (ditetradec-7-enoyl, n-C14:1) + ATP -> ADP + proton + 1,2-ditetradec-7-enoyl-sn-glycerol 3-phosphate  (cytosol)
   Genes: WP_002587017.1 or WP_002587609.1 or WP_002587016.1 or WP_002586319.1

126. diacylglycerol kinase (n-C16:0), EC 2.7.1.107
   1,2-Diacyl-sn-glycerol (dihexadecanoyl, n-C16:0) + ATP -> ADP + proton + 1,2-dihexadecanoyl-sn-glycerol 3-phosphate  (cytosol)
   Genes: WP_002587609.1 or WP_002587016.1 or WP_002586319.1 or WP_002587017.1

127. diacylglycerol kinase (n-C16:1), EC 2.7.1.107
   1,2-Diacyl-sn-glycerol (dihexadec-9-enoyl, n-C16:1) + ATP -> ADP + proton + 1,2-dihexadec-9-enoyl-sn-glycerol 3-phosphate  (cytosol)
   Genes: WP_002587017.1 or WP_002586319.1 or WP_002587609.1 or WP_002587016.1

128. diacylglycerol kinase (n-C18:0), EC 2.7.1.107
   1,2-Diacyl-sn-glycerol (dioctadecanoyl, n-C18:0) + ATP -> ADP + proton + 1,2-dioctadecanoyl-sn-glycerol 3-phosphate  (cytosol)
   Genes: WP_002586319.1 or WP_002587016.1 or WP_002587609.1 or WP_002587017.1

129. diacylglycerol kinase (n-C18:1), EC 2.7.1.107
   1,2-Diacyl-sn-glycerol (dioctadec-11-enoyl, n-C18:1) + ATP -> ADP + proton + 1,2-dioctadec-11-enoyl-sn-glycerol 3-phosphate  (cytosol)
   Genes: WP_002587017.1 or WP_002586319.1 or WP_002587016.1 or WP_002587609.1

130. Ethanolamine-Phosphate Cytidylyltransferase, EC 2.7.7.14
   (2-Aminoethyl)phosphonate + CTP + proton -> CMP-2-aminoethylphosphonate + Diphosphate  (cytosol)
   Genes: HMPREF1081_RS15405

131. Glycerophosphodiester Phosphodiesterase (Glycerophosphocholine), EC 3.1.4.2, 3.1.4.46
   sn-Glycero-3-phosphocholine + Water -> Choline + Glycerol 3-phosphate + proton  (cytosol)
   Genes: HMPREF1081_RS05935 or WP_002586774.1 or WP_002585572.1 or HMPREF1081_RS15745 or HMPREF1081_RS22805

132. Choline dehydrogenase (NADP)
   Choline + Nicotinamide adenine dinucleotide phosphate <-> betaine aldehyde + proton + Nicotinamide adenine dinucleotide phosphate - reduced  (cytosol)
   Genes: WP_002585977.1 or HMPREF1081_RS16250 or HMPREF1081_RS08795 or HMPREF1081_RS05035 or WP_002583250.1

133. anteisoheptadecanoyl-Diacylglycerol kinase, EC 2.7.1.107
   1,2-Dianteisoheptadecanoyl-sn-glycerol + ATP -> ADP + proton + 1,2-dianteisoheptadecanoyl-sn-glycerol 3-phosphate (14-methyl-hexadecanoyl, anteiso-C17)  (cytosol)
   Genes: WP_002587017.1 or WP_002587016.1 or WP_002587609.1 or WP_002586319.1

134. anteisopentadecanoyl-Diacylglycerol kinase, EC 2.7.1.107
   1,2-Dianteisopentadecanoyl-sn-glycerol + ATP -> ADP + proton + 1,2-dianteisopentadecanoyl-sn-glycerol 3-phosphate (12-methyl-tetradecanoyl, anteiso-C15)  (cytosol)
   Genes: WP_002587017.1 or WP_002586319.1 or WP_002587609.1 or WP_002587016.1

135. isoheptadecanoyl-Diacylglycerol kinase, EC 2.7.1.107
   1,2-Diisoheptadecanoyl-sn-glycerol + ATP -> ADP + proton + 1,2-diisoheptadecanoyl-sn-glycerol 3-phosphate (15-methyl-hexadecanoyl, iso-C17)  (cytosol)
   Genes: WP_002587016.1 or WP_002587609.1 or WP_002586319.1 or WP_002587017.1

136. isohexadecanoyl-Diacylglycerol kinase, EC 2.7.1.107
   1,2-Diisohexadecanoyl-sn-glycerol + ATP -> ADP + proton + 1,2-diisohexadecanoyl-sn-glycerol 3-phosphate (14-methyl-pentadecanoyl, iso-C16)  (cytosol)
   Genes: WP_002587609.1 or WP_002587016.1 or WP_002586319.1 or WP_002587017.1

137. isopentadecanoyl-Diacylglycerol kinase, EC 2.7.1.107
   1,2-Diisopentadecanoyl-sn-glycerol + ATP -> ADP + proton + 1,2-diisopentadecanoyl-sn-glycerol 3-phosphate (13-methyl-tetradecanoyl, iso-C15)  (cytosol)
   Genes: WP_002587017.1 or WP_002586319.1 or WP_002587016.1 or WP_002587609.1

138. isotetradecanoyl-Diacylglycerol kinase, EC 2.7.1.107
   1,2-Diisotetradecanoyl-sn-glycerol + ATP -> ADP + proton + 1,2-diisotetradecanoyl-sn-glycerol 3-phosphate (12-methyl-tridecanoyl, iso-C14)  (cytosol)
   Genes: WP_002587017.1 or WP_002586319.1 or WP_002587609.1 or WP_002587016.1

139. Lysolecithin 2,3-acylmutase
   2-Acyl-Sn-Glycero-3-Phosphocholine <-> lysophosphatidylcholine  (cytosol)
   Genes: WP_002584017.1 or HMPREF1081_RS06085 or HMPREF1081_RS16660 or HMPREF1081_RS09840 or WP_002585748.1

140. Lysophospholipase L1 (2-acylglycerophosphoethanolamine, n-C12:0), EC 3.1.1.5
   1-Acyl-sn-glycero-3-phosphoethanolamine (n-C12:0) + Water -> laurate + sn-Glycero-3-phosphoethanolamine + proton  (cytosol)
   Genes: HMPREF1081_RS02520

141. Glycerophosphodiester phosphodiesterase (Glycerophosphoethanolamine), EC 3.1.4.46
   sn-Glycero-3-phosphoethanolamine + Water -> Ethanolamine + Glycerol 3-phosphate + proton  (cytosol)
   Genes: HMPREF1081_RS22805 or WP_002585572.1 or HMPREF1081_RS15745 or WP_002586774.1 or HMPREF1081_RS05935

142. Lysophospholipase L1 (2-acylglycerophosphoethanolamine, n-C14:0), EC 3.1.1.5
   1-Acyl-sn-glycero-3-phosphoethanolamine (n-C14:0) + Water -> sn-Glycero-3-phosphoethanolamine + proton + tetradecanoate (n-C14:0)  (cytosol)
   Genes: HMPREF1081_RS02520

143. Lysophospholipase L1 (2-acylglycerophosphoethanolamine, n-C14:1), EC 3.1.1.5
   1-Acyl-sn-glycero-3-phosphoethanolamine (n-C14:1) + Water -> sn-Glycero-3-phosphoethanolamine + proton + tetradecenoate (n-C14:1)  (cytosol)
   Genes: HMPREF1081_RS02520

144. Lysophospholipase L1 (2-acylglycerophosphoethanolamine, n-C16:0), EC 3.1.1.5
   1-Acyl-sn-glycero-3-phosphoethanolamine (n-C16:0) + Water -> sn-Glycero-3-phosphoethanolamine + proton + Hexadecanoate (n-C16:0)  (cytosol)
   Genes: HMPREF1081_RS02520

145. Lysophospholipase L1 (2-acylglycerophosphoethanolamine, n-C16:1), EC 3.1.1.5
   1-Acyl-sn-glycero-3-phosphoethanolamine (n-C16:1) + Water -> sn-Glycero-3-phosphoethanolamine + proton + Hexadecenoate (n-C16:1)  (cytosol)
   Genes: HMPREF1081_RS02520

146. Lysophospholipase L1 (2-acylglycerophosphoethanolamine, n-C18:0), EC 3.1.1.5
   1-Acyl-sn-glycero-3-phosphoethanolamine (n-C18:0) + Water -> sn-Glycero-3-phosphoethanolamine + proton + octadecanoate (n-C18:0)  (cytosol)
   Genes: HMPREF1081_RS02520

147. Lysophospholipase L1 (2-acylglycerophosphoethanolamine, n-C18:1), EC 3.1.1.5
   1-Acyl-sn-glycero-3-phosphoethanolamine (n-C18:1) + Water -> sn-Glycero-3-phosphoethanolamine + proton + octadecenoate (n-C18:1)  (cytosol)
   Genes: HMPREF1081_RS02520

148. Lysophospholipase L1 (2-acylglycerophosphoglycerol, n-C12:0), EC 3.1.1.5
   1-Acyl-sn-glycero-3-phosphoglycerol (n-C12:0) + Water -> laurate + Glycerophosphoglycerol + proton  (cytosol)
   Genes: HMPREF1081_RS02520

149. Glycerophosphodiester phosphodiesterase (Glycerophosphoglycerol), EC 3.1.4.46
   Glycerophosphoglycerol + Water -> Glycerol 3-phosphate + Glycerol + proton  (cytosol)
   Genes: WP_002586774.1 or HMPREF1081_RS05935 or HMPREF1081_RS22805 or HMPREF1081_RS15745 or WP_002585572.1

150. Lysophospholipase L1 (2-acylglycerophosphoglycerol, n-C14:0), EC 3.1.1.5
   1-Acyl-sn-glycero-3-phosphoglycerol (n-C14:0) + Water -> Glycerophosphoglycerol + proton + tetradecanoate (n-C14:0)  (cytosol)
   Genes: HMPREF1081_RS02520

151. Lysophospholipase L1 (2-acylglycerophosphoglycerol, n-C14:1), EC 3.1.1.5
   1-Acyl-sn-glycero-3-phosphoglycerol (n-C14:1) + Water -> Glycerophosphoglycerol + proton + tetradecenoate (n-C14:1)  (cytosol)
   Genes: HMPREF1081_RS02520

152. Lysophospholipase L1 (2-acylglycerophosphoglycerol, n-C16:0), EC 3.1.1.5
   1-Acyl-sn-glycero-3-phosphoglycerol (n-C16:0) + Water -> Glycerophosphoglycerol + proton + Hexadecanoate (n-C16:0)  (cytosol)
   Genes: HMPREF1081_RS02520

153. Lysophospholipase L1 (2-acylglycerophosphoglycerol, n-C16:1), EC 3.1.1.5
   1-Acyl-sn-glycero-3-phosphoglycerol (n-C16:1) + Water -> Glycerophosphoglycerol + proton + Hexadecenoate (n-C16:1)  (cytosol)
   Genes: HMPREF1081_RS02520

154. Lysophospholipase L1 (2-acylglycerophosphoglycerol, n-C18:0), EC 3.1.1.5
   1-Acyl-sn-glycero-3-phosphoglycerol (n-C18:0) + Water -> Glycerophosphoglycerol + proton + octadecanoate (n-C18:0)  (cytosol)
   Genes: HMPREF1081_RS02520

155. Lysophospholipase L1 (2-acylglycerophosphoglycerol, n-C18:1), EC 3.1.1.5
   1-Acyl-sn-glycero-3-phosphoglycerol (n-C18:1) + Water -> Glycerophosphoglycerol + proton + octadecenoate (n-C18:1)  (cytosol)
   Genes: HMPREF1081_RS02520

156. Lysophospholipase L2 (2-acylglycerophosphotidate, n-C12:0), EC 3.1.1.5
   2-dodecanoyl-sn-glycerol 3-phosphate + Water -> laurate + Glycerol 3-phosphate + 2 proton  (cytosol)
   Genes: HMPREF1081_RS02520

157. Lysophospholipase L2 (2-acylglycerophosphotidate, n-C14:0), EC 3.1.1.5
   2-tetradecanoyl-sn-glycerol 3-phosphate + Water -> Glycerol 3-phosphate + 2 proton + tetradecanoate (n-C14:0)  (cytosol)
   Genes: HMPREF1081_RS02520

158. Lysophospholipase L2 (2-acylglycerophosphotidate, n-C14:1), EC 3.1.1.5
   2-tetradec-7-enoyl-sn-glycerol 3-phosphate + Water -> Glycerol 3-phosphate + 2 proton + tetradecenoate (n-C14:1)  (cytosol)
   Genes: HMPREF1081_RS02520

159. Lysophospholipase L2 (2-acylglycerophosphotidate, n-C16:0), EC 3.1.1.5
   2-hexadecanoyl-sn-glycerol 3-phosphate + Water -> Glycerol 3-phosphate + 2 proton + Hexadecanoate (n-C16:0)  (cytosol)
   Genes: HMPREF1081_RS02520

160. Lysophospholipase L2 (2-acylglycerophosphotidate, n-C16:1), EC 3.1.1.5
   2-hexadec-9-enoyl-sn-glycerol 3-phosphate + Water -> Glycerol 3-phosphate + 2 proton + Hexadecenoate (n-C16:1)  (cytosol)
   Genes: HMPREF1081_RS02520

161. Lysophospholipase L2 (2-acylglycerophosphotidate, n-C18:0), EC 3.1.1.5
   2-octadecanoyl-sn-glycerol 3-phosphate + Water -> Glycerol 3-phosphate + 2 proton + octadecanoate (n-C18:0)  (cytosol)
   Genes: HMPREF1081_RS02520

162. Lysophospholipase L2 (2-acylglycerophosphotidate, n-C18:1), EC 3.1.1.5
   2-octadec-11-enoyl-sn-glycerol 3-phosphate + Water -> Glycerol 3-phosphate + 2 proton + octadecenoate (n-C18:1)  (cytosol)
   Genes: HMPREF1081_RS02520

163. Lysophospholipase L2 (2-acylglycerophosphoethanolamine, n-C12:0), EC 3.1.1.5
   2-Acyl-sn-glycero-3-phosphoethanolamine (n-C12:0) + Water -> laurate + sn-Glycero-3-phosphoethanolamine + proton  (cytosol)
   Genes: HMPREF1081_RS02520

164. Lysophospholipase L2 (2-acylglycerophosphoethanolamine, n-C14:0), EC 3.1.1.5
   2-Acyl-sn-glycero-3-phosphoethanolamine (n-C14:0) + Water -> sn-Glycero-3-phosphoethanolamine + proton + tetradecanoate (n-C14:0)  (cytosol)
   Genes: HMPREF1081_RS02520

165. Lysophospholipase L2 (2-acylglycerophosphoethanolamine, n-C14:1), EC 3.1.1.5
   2-Acyl-sn-glycero-3-phosphoethanolamine (n-C14:1) + Water -> sn-Glycero-3-phosphoethanolamine + proton + tetradecenoate (n-C14:1)  (cytosol)
   Genes: HMPREF1081_RS02520

166. Lysophospholipase L2 (2-acylglycerophosphoethanolamine, n-C16:0), EC 3.1.1.5
   2-Acyl-sn-glycero-3-phosphoethanolamine (n-C16:0) + Water -> sn-Glycero-3-phosphoethanolamine + proton + Hexadecanoate (n-C16:0)  (cytosol)
   Genes: HMPREF1081_RS02520

167. Lysophospholipase L2 (2-acylglycerophosphoethanolamine, n-C16:1), EC 3.1.1.5
   2-Acyl-sn-glycero-3-phosphoethanolamine (n-C16:1) + Water -> sn-Glycero-3-phosphoethanolamine + proton + Hexadecenoate (n-C16:1)  (cytosol)
   Genes: HMPREF1081_RS02520

168. Lysophospholipase L2 (2-acylglycerophosphoethanolamine, n-C18:0), EC 3.1.1.5
   2-Acyl-sn-glycero-3-phosphoethanolamine (n-C18:0) + Water -> sn-Glycero-3-phosphoethanolamine + proton + octadecanoate (n-C18:0)  (cytosol)
   Genes: HMPREF1081_RS02520

169. Lysophospholipase L2 (2-acylglycerophosphoethanolamine, n-C18:1), EC 3.1.1.5
   2-Acyl-sn-glycero-3-phosphoethanolamine (n-C18:1) + Water -> sn-Glycero-3-phosphoethanolamine + proton + octadecenoate (n-C18:1)  (cytosol)
   Genes: HMPREF1081_RS02520

170. Lysophospholipase L2 (2-acylglycerophosphoglycerol, n-C12:0), EC 3.1.1.5
   2-Acyl-sn-glycero-3-phosphoglycerol (n-C12:0) + Water -> laurate + Glycerophosphoglycerol + proton  (cytosol)
   Genes: HMPREF1081_RS02520

171. Lysophospholipase L2 (2-acylglycerophosphoglycerol, n-C14:0), EC 3.1.1.5
   2-Acyl-sn-glycero-3-phosphoglycerol (n-C14:0) + Water -> Glycerophosphoglycerol + proton + tetradecanoate (n-C14:0)  (cytosol)
   Genes: HMPREF1081_RS02520

172. Lysophospholipase L2 (2-acylglycerophosphoglycerol, n-C14:1), EC 3.1.1.5
   2-Acyl-sn-glycero-3-phosphoglycerol (n-C14:1) + Water -> Glycerophosphoglycerol + proton + tetradecenoate (n-C14:1)  (cytosol)
   Genes: HMPREF1081_RS02520

173. Lysophospholipase L2 (2-acylglycerophosphoglycerol, n-C16:0), EC 3.1.1.5
   2-Acyl-sn-glycero-3-phosphoglycerol (n-C16:0) + Water -> Glycerophosphoglycerol + proton + Hexadecanoate (n-C16:0)  (cytosol)
   Genes: HMPREF1081_RS02520

174. Lysophospholipase L2 (2-acylglycerophosphoglycerol, n-C16:1), EC 3.1.1.5
   2-Acyl-sn-glycero-3-phosphoglycerol (n-C16:1) + Water -> Glycerophosphoglycerol + proton + Hexadecenoate (n-C16:1)  (cytosol)
   Genes: HMPREF1081_RS02520

175. Lysophospholipase L2 (2-acylglycerophosphoglycerol, n-C18:0), EC 3.1.1.5
   2-Acyl-sn-glycero-3-phosphoglycerol (n-C18:0) + Water -> Glycerophosphoglycerol + proton + octadecanoate (n-C18:0)  (cytosol)
   Genes: HMPREF1081_RS02520

176. Lysophospholipase L2 (2-acylglycerophosphoglycerol, n-C18:1), EC 3.1.1.5
   2-Acyl-sn-glycero-3-phosphoglycerol (n-C18:1) + Water -> Glycerophosphoglycerol + proton + octadecenoate (n-C18:1)  (cytosol)
   Genes: HMPREF1081_RS02520

177. CTP:N-methylethanolamine-phosphate cytidylyltransferase
   N-methylethanolaminium phosphate(1-) + CTP + proton <-> CDP-N-methylethanolamine + Diphosphate  (cytosol)
   Genes: HMPREF1081_RS09635 or WP_002584058.1 or WP_002587480.1 or HMPREF1081_RS14035 or WP_002588355.1 or HMPREF1081_RS02925

178. Phosphoethanolamine Cytidyltransferase, EC 2.7.7.14
   CTP + O-phosphonatoethanaminium(1-) + proton -> CDP-ethanolamine(1-) + Diphosphate  (cytosol)
   Genes: HMPREF1081_RS15405

179. Alkyl Acylglycerol Phosphoethanolamine Transferase
   1-alkyl 2-acylglycerol + CDP-ethanolamine(1-) + proton -> 1-alkyl 2-acylglycerol 3-phosphoethanolamine + CMP + Water  (cytosol)
   Genes: WP_002583918.1 or HMPREF1081_RS10350